# Cardiolipin Biosynthesis CL(14:1(11Z)/15:1(11Z)/18:1(11Z)/23:1(9Z)) (SMP0009007, PW009865)

Organism: Saccharomyces cerevisiae
Category: Metabolite Pathway / Metabolic

## Summary
The biosynthesis of cardiolipin (CL) begins in the endoplasmic reticulum. Glycerone phosphate interacts with an NADPH resulting in the release of NADP and glycerol 3-phosphate. Glycerol 3-phosphate reacts with glycerol-3-phosphate O-acyltransferase resulting in the release of 1-acyl-sn-glycerol 3-phosphate (lysophosphatidic acid or LysoPA). The resulting compound reacts with an acyl-CoA via lysophosphatidate acyltransferase, resulting in the release of a phosphatidic acid (PA or 1,2-diacyl-sn-glycerol 3-phosphate). Phosphatidic acid is transported to the mitochondrial outer membrane. Once in, it gets transported into the mitochondrial inner membrane. The phosphatidic acid reacts with cytidine triphosphate through a phosphatidate cytidyltransferase resulting in the release of a CDP-diacylglycerol (CDP-DG). The resulting compound reacts with a glycerol 3-phosphate through a CDP-diacylglycerol-glycerol-3-phosphate 3-phosphatidyltransferase resulting in the release of cytidine monophosphate and phosphatidylglycerophosphate (PGP). PGP reacts with phosphatidylglycerophosphatase GEP4 resulting in the release of phosphatidylglycerol (PG). PG reacts with a CDP-DG through a cardiolipin synthase resulting in the release of CL and cytidine monophosphate. Cardiolipin remodelling begins with the removal of an acyl chain to form 1-monolysocardiolipin (1-MLCL) via the lipase Cld1p. This is followed by the enzyme Taz1p transferring an acyl chain from a phospholipid (e.g. phosphatidylcholine) to reform cardiolipin.

## Reactions
1. Hydrogen Ion + Glycerone phosphate + NADPH => NADP + Glycerol 3-phosphate
2. (2E)-Hexadecenoyl-CoA + Glycerol 3-phosphate => Coenzyme A + 1-palmitoylglycerol 3-phosphate; catalysed by Glycerol-3-phosphate O-acyltransferase (GPT2, SCT1)
3. Palmityl-CoA + 1-palmitoylglycerol 3-phosphate => Coenzyme A + PA(14:1(11Z)/15:1(11Z)); catalysed by oleoyl-CoA: lysophosphatidate acyltransferase (LOA1, ALE1, TGL4, SLC1, TGL5)
4. Transport: PA(14:1(11Z)/15:1(11Z)) [Mitochondrial Outer Membrane] => PA(14:1(11Z)/15:1(11Z)) [Inner Membrane]; transporter: Ups1/Mdm35p heterodimer (UPS1, MDM35)
5. Transport: PA(14:1(11Z)/15:1(11Z)) [Endoplasmic Reticulum] => PA(14:1(11Z)/15:1(11Z)) [Mitochondrial Outer Membrane]; transporter: ERMES COMPLEX (MMM1, MDM12, MDM10, MDM34)
6. PA(14:1(11Z)/15:1(11Z)) + Cytidine triphosphate + Hydrogen Ion => CDP-DG(14:1(11Z)/15:1(11Z)) + Pyrophosphate; catalysed by Phosphatidate cytidylyltransferase (CDS1, TAM41); EC 2.7.7.41
7. CDP-DG(14:1(11Z)/15:1(11Z)) + Glycerol 3-phosphate => Cytidine monophosphate + PGP(16:0/16:0) + Hydrogen Ion; catalysed by CDP-diacylglycerol--glycerol-3-phosphate 3-phosphatidyltransferase (PGS1); EC 2.7.8.5
8. Water + PGP(16:0/16:0) => PG(16:0/16:0) + Phosphate; catalysed by Phosphatidylglycerophosphatase GEP4, mitochondrial (GEP4); EC 3.1.3.27
9. CDP-DG(18:1(11Z)/23:1(9Z)) + PG(16:0/16:0) => Cytidine monophosphate + Hydrogen Ion + CL(14:1(11Z)/15:1(11Z)/18:1(11Z)/23:1(9Z)); catalysed by Cardiolipin synthase (CMP-forming) (CRD1); EC 2.7.8.41
10. CL(14:1(11Z)/15:1(11Z)/18:1(11Z)/23:1(9Z)) => CL(14:1(11Z)/15:1(11Z)/18:1(11Z)/23:1(9Z)) (the change is not specified)
11. CL(14:1(11Z)/15:1(11Z)/18:1(11Z)/23:1(9Z)) => 1-MLCL(0:0/16:0/16:0/16:0); catalysed by lipase Cldp1 (CENPK1137D_3078)
12. 1-MLCL(0:0/16:0/16:0/16:0) => 2-MLCL(16:0/16:0/16:0/0:0)
13. 2-MLCL(16:0/16:0/16:0/0:0) => 2-MLCL(16:0/16:0/16:0/0:0) (the change is not specified)
14. 2-MLCL(16:0/16:0/16:0/0:0) => CL(14:1(11Z)/15:1(11Z)/18:1(11Z)/23:1(9Z)); catalysed by transacylase Taz1p (CENPK1137D_1833)

## Proteins
Glycerol-3-phosphate O-acyltransferase 2 (GPT2, P36148); Glycerol-3-phosphate O-acyltransferase 1 (SCT1, P32784); acyl-CoA:lyso-phospholipid acyltransferase (ALE1, Q08548); Probable 1-acyl-sn-glycerol-3-phosphate acyltransferase (SLC1, P33333); Lipase 4 (TGL4, P36165); Lysophosphatidic acid:oleoyl-CoA acyltransferase 1 (LOA1, Q06508); Lipase 5 (TGL5, Q12043); CDP-diacylglycerol--glycerol-3-phosphate 3-phosphatidyltransferase (PGS1, P25578); Phosphatidate cytidylyltransferase, mitochondrial (TAM41, P53230); Phosphatidylglycerophosphatase GEP4, mitochondrial (GEP4, P38812); Protein UPS1, mitochondrial (UPS1, Q05776); Mitochondrial distribution and morphology protein 34 (MDM34, P53083); Phosphatidate cytidylyltransferase (CDS1, P38221); Mitochondrial distribution and morphology protein 35 (MDM35, O60200); Maintenance of mitochondrial morphology protein 1 (MMM1, P41800); Mitochondrial distribution and morphology protein 10 (MDM10, P18409); Mitochondrial distribution and morphology protein 12 (MDM12, Q92328); Cardiolipin synthase (CMP-forming) (CRD1, Q07560); lipase Cldp1 (CENPK1137D_3078, N1P9W4); transacylase Taz1p (CENPK1137D_1833, N1NWI7)

## Metabolites
(2E)-Hexadecenoyl-CoA; 1-MLCL(0:0/16:0/16:0/16:0); 1-palmitoylglycerol 3-phosphate; 2-MLCL(16:0/16:0/16:0/0:0); CDP-DG(14:1(11Z)/15:1(11Z)); CDP-DG(18:1(11Z)/23:1(9Z)); CL(14:1(11Z)/15:1(11Z)/18:1(11Z)/23:1(9Z)); Coenzyme A; Cytidine monophosphate; Cytidine triphosphate; Glycerol 3-phosphate; Glycerone phosphate; Hydrogen Ion; NADP; NADPH; PA(14:1(11Z)/15:1(11Z)); PG(16:0/16:0); PGP(16:0/16:0); Palmityl-CoA; Phosphate; Pyrophosphate; Water

## References
PMID 8196651, PMID 7961476, PMID 15210723, PMID 7476212, PMID 8789261, PMID 9169874, PMID 11544256, PMID 8196765, PMID 24374639, PMID 7608137, PMID 1332308, PMID 8972579, PMID 8203164